Metabolic pathways - Acinetobacter calcoaceticus (part 3 of 8)
KEGG pathway acal01100
Organism: Acinetobacter calcoaceticus (Prokaryotes > Bacteria > other Gammaproteobacteria > Acinetobacter)
The steps and any description are KEGG's general ones. This genome's genes are matched to them by orthology.

Threonine biosynthesis, aspartate => homoserine => threonine (module M00018, complete in this genome):
(4) L-Homoserine <=> O-Phospho-L-homoserine. ATP + L-Homoserine <=> ADP + O-Phospho-L-homoserine (R01771, EC 2.7.1.39). Catalysed by phosphoserine / homoserine phosphotransferase: BUM88_15985; homoserine kinase type II: BUM88_18220.
(5) O-Phospho-L-homoserine <=> L-Threonine. O-Phospho-L-homoserine + H2O <=> L-Threonine + Orthophosphate (R01466, EC 4.2.3.1). Catalysed by threonine synthase: BUM88_01100.

Purine degradation, xanthine => urea (module M00546, complete in this genome):
(1) Xanthine <=> Urate. Xanthine + NAD+ + H2O <=> Urate + NADH + H+ (R02103, EC 1.17.1.4). Catalysed by xanthine dehydrogenase small subunit: BUM88_13480, BUM88_14145; xanthine dehydrogenase large subunit: BUM88_13475, BUM88_14140.
(2) Urate <=> 5-Hydroxyisourate. Urate + NADH + H+ + Oxygen <=> 5-Hydroxyisourate + NAD+ + H2O (R09514, EC 1.14.13.113). Catalysed by FAD-dependent urate hydroxylase: BUM88_18960.
(3) 5-Hydroxyisourate <=> 5-Hydroxy-2-oxo-4-ureido-2,5-dihydro-1H-imidazole-5-carboxylate. 5-Hydroxyisourate + H2O <=> 5-Hydroxy-2-oxo-4-ureido-2,5-dihydro-1H-imidazole-5-carboxylate (R06601, EC 3.5.2.17). Catalysed by 5-hydroxyisourate hydrolase: BUM88_12645, BUM88_18945.
(4) 5-Hydroxy-2-oxo-4-ureido-2,5-dihydro-1H-imidazole-5-carboxylate <=> (S)-Allantoin. 5-Hydroxy-2-oxo-4-ureido-2,5-dihydro-1H-imidazole-5-carboxylate <=> (S)-Allantoin + CO2 (R06604, EC 4.1.1.97). Catalysed by 2-oxo-4-hydroxy-4-carboxy-5-ureidoimidazoline decarboxylase: BUM88_18940.
(5) (S)-Allantoin <=> Allantoate. (S)-Allantoin + H2O <=> Allantoate (R02425, EC 3.5.2.5). Catalysed by allantoinase: BUM88_18935.
(6) Allantoate <=> Urea. Allantoate + H2O <=> (S)-Ureidoglycolate + Urea (R02422, EC 3.5.3.4). Catalysed by allantoicase: BUM88_18965.

Pyrimidine deoxyribonucleotide biosynthesis, UDP => dTTP (module M00938, complete in this genome):
(1) UDP <=> dUDP. Reaction R02018 (BUM88_03515, BUM88_03505), as in step 7 of module M00053.
(2) dUDP <=> dUTP. Reaction R02331 (BUM88_02455), as in step 8 of module M00053.
(3) dUTP <=> dUMP. dUTP + H2O <=> dUMP + Diphosphate (R02100, EC 3.6.1.23). Catalysed by dUTP diphosphatase: BUM88_04185.
(4) dUMP <=> dTMP. dUMP + 5,10-Methylenetetrahydrofolate <=> Dihydrofolate + dTMP (R02101, EC 2.1.1.45). Catalysed by thymidylate synthase: BUM88_02255.
(5) dTMP <=> dTDP. ATP + dTMP <=> ADP + dTDP (R02094, EC 2.7.4.9). Catalysed by dTMP kinase: BUM88_14805.
(6) dTDP <=> dTTP. ATP + dTDP <=> ADP + dTTP (R02093, EC 2.7.4.6). Catalysed by nucleoside-diphosphate kinase: BUM88_02455.

Adenine ribonucleotide degradation, AMP => Urate (module M00958, complete in this genome):
(1) AMP <=> IMP. Reaction R00181. No gene is listed for this step.
(2) IMP <=> Inosine. IMP + H2O <=> Inosine + Orthophosphate (R01126, EC 3.1.3.5, 3.1.3.-). Catalysed by 5'-nucleotidase: BUM88_09575; 5'/3'-nucleotidase: BUM88_13660, BUM88_14325; GMP/IMP 5'-nucleotidase: BUM88_11225.
(3) From the substrate of step 1: AMP <=> Adenosine. AMP + H2O <=> Adenosine + Orthophosphate (R00183, EC 3.1.3.5). Catalysed by 5'-nucleotidase: BUM88_09575; 5'/3'-nucleotidase: BUM88_13660, BUM88_14325.
(4) Adenosine <=> Inosine. Adenosine + H2O <=> Inosine + Ammonia (R01560, EC 3.5.4.4). Catalysed by adenosine deaminase: BUM88_03280; purine-nucleoside/S-methyl-5'-thioadenosine phosphorylase / adenosine deaminase: BUM88_04000.
(5) Inosine <=> Hypoxanthine. Inosine + Orthophosphate <=> Hypoxanthine + alpha-D-Ribose 1-phosphate (R01863, EC 2.4.2.1). Catalysed by purine-nucleoside/S-methyl-5'-thioadenosine phosphorylase / adenosine deaminase: BUM88_04000; purine/pyrimidine-nucleoside phosphorylase: BUM88_01545.
(6) Hypoxanthine <=> Xanthine. Hypoxanthine + NAD+ + H2O <=> Xanthine + NADH + H+ (R01768, EC 1.17.1.4). Catalysed by xanthine dehydrogenase small subunit: BUM88_13480, BUM88_14145; xanthine dehydrogenase large subunit: BUM88_13475, BUM88_14140.
(7) Xanthine <=> Urate. Reaction R02103 (BUM88_13480, BUM88_14145, BUM88_13475, BUM88_14140), as in step 1 of module M00546.

Ornithine biosynthesis, glutamate => ornithine (module M00028, complete in this genome):
(1) L-Glutamate <=> N-Acetyl-L-glutamate. Acetyl-CoA + L-Glutamate <=> CoA + N-Acetyl-L-glutamate (R00259, EC 2.3.1.1). Catalysed by glutamate N-acetyltransferase / amino-acid N-acetyltransferase: BUM88_03250; amino-acid N-acetyltransferase: BUM88_00075.
(2) N-Acetyl-L-glutamate <=> N-Acetyl-L-glutamate 5-phosphate. ATP + N-Acetyl-L-glutamate <=> ADP + N-Acetyl-L-glutamate 5-phosphate (R02649, EC 2.7.2.8). Catalysed by acetylglutamate kinase: BUM88_04195.
(3) N-Acetyl-L-glutamate 5-phosphate <=> N-Acetyl-L-glutamate 5-semialdehyde. N-Acetyl-L-glutamate 5-semialdehyde + Orthophosphate + NADP+ <=> N-Acetyl-L-glutamate 5-phosphate + NADPH + H+ (R03443, EC 1.2.1.38). Catalysed by N-acetyl-gamma-glutamyl-phosphate reductase: BUM88_10955.
(4) N-Acetyl-L-glutamate 5-semialdehyde <=> N-Acetylornithine. N-Acetylornithine + 2-Oxoglutarate <=> N-Acetyl-L-glutamate 5-semialdehyde + L-Glutamate (R02283, EC 2.6.1.11). Catalysed by acetylornithine/N-succinyldiaminopimelate aminotransferase: BUM88_11090.
(5) N-Acetylornithine <=> L-Ornithine. N-Acetylornithine + L-Glutamate <=> L-Ornithine + N-Acetyl-L-glutamate (R02282, EC 2.3.1.35). Catalysed by glutamate N-acetyltransferase / amino-acid N-acetyltransferase: BUM88_03250.

Guanine ribonucleotide biosynthesis, IMP => GDP,GTP (module M00050, complete in this genome):
(1) IMP <=> Xanthosine 5'-phosphate. IMP + NAD+ + H2O <=> Xanthosine 5'-phosphate + NADH + H+ (R01130, EC 1.1.1.205). Catalysed by IMP dehydrogenase: BUM88_18785.
(2) Xanthosine 5'-phosphate <=> GMP. ATP + Xanthosine 5'-phosphate + Ammonia <=> AMP + Diphosphate + GMP (R01230, EC 6.3.5.2). Catalysed by GMP synthase (glutamine-hydrolysing): BUM88_00620, BUM88_11990. Alternatively: ATP + Xanthosine 5'-phosphate + L-Glutamine + H2O <=> AMP + Diphosphate + GMP + L-Glutamate (R01231, EC 6.3.5.2). Catalysed by GMP synthase (glutamine-hydrolysing): BUM88_00620, BUM88_11990.
(3) GMP <=> GDP. ATP + GMP <=> ADP + GDP (R00332, EC 2.7.4.8). Catalysed by guanylate kinase: BUM88_17865.
(4) GDP <=> GTP. ATP + GDP <=> ADP + GTP (R00330, EC 2.7.4.6). Catalysed by nucleoside-diphosphate kinase: BUM88_02455.

Pyrimidine ribonucleotide biosynthesis, UMP => UDP/UTP,CDP/CTP (module M00052, complete in this genome):
(1) UMP <=> UDP. ATP + UMP <=> ADP + UDP (R00158, EC 2.7.4.22). Catalysed by uridylate kinase: BUM88_11305.
(2) UDP <=> UTP. ATP + UDP <=> ADP + UTP (R00156, EC 2.7.4.6). Catalysed by nucleoside-diphosphate kinase: BUM88_02455.
(3) UTP <=> CTP. ATP + UTP + Ammonia <=> ADP + Orthophosphate + CTP (R00571, EC 6.3.4.2). Catalysed by CTP synthase: pyrG (BUM88_10885). Alternatively: ATP + UTP + L-Glutamine + H2O <=> ADP + Orthophosphate + CTP + L-Glutamate (R00573, EC 6.3.4.2). Catalysed by CTP synthase: pyrG.
(4) CTP <=> CDP. ATP + CDP <=> ADP + CTP (R00570, EC 2.7.4.6). Catalysed by nucleoside-diphosphate kinase: BUM88_02455.

Pentose phosphate pathway, non-oxidative phase, fructose-6P => ribose-5P (module M00007, complete in this genome):
(1) D-Fructose 6-phosphate + D-Glyceraldehyde 3-phosphate <=> D-Erythrose 4-phosphate + D-Xylulose 5-phosphate (R01067, EC 2.2.1.1). Catalysed by transketolase: BUM88_04680, BUM88_04685, BUM88_08405.
(2) D-Erythrose 4-phosphate + D-Fructose 6-phosphate <=> Sedoheptulose 7-phosphate + D-Glyceraldehyde 3-phosphate. Sedoheptulose 7-phosphate + D-Glyceraldehyde 3-phosphate <=> D-Erythrose 4-phosphate + D-Fructose 6-phosphate (R08575, EC 2.2.1.2). Catalysed by transaldolase: BUM88_11705.
(3) Sedoheptulose 7-phosphate + D-Glyceraldehyde 3-phosphate <=> D-Ribose 5-phosphate + D-Xylulose 5-phosphate (R01641, EC 2.2.1.1). Catalysed by transketolase: BUM88_04680, BUM88_04685, BUM88_08405.
(4) D-Xylulose 5-phosphate <=> D-Ribulose 5-phosphate. D-Ribulose 5-phosphate <=> D-Xylulose 5-phosphate (R01529, EC 5.1.3.1). Catalysed by ribulose-phosphate 3-epimerase: BUM88_03210.
(5) D-Ribulose 5-phosphate <=> D-Ribose 5-phosphate. D-Ribose 5-phosphate <=> D-Ribulose 5-phosphate (R01056, EC 5.3.1.6). Catalysed by ribose 5-phosphate isomerase A: BUM88_10970.

Coenzyme A biosynthesis, pantothenate => CoA (module M00120, complete in this genome):
(1) Pantothenate <=> D-4'-Phosphopantothenate. ATP + Pantothenate <=> ADP + D-4'-Phosphopantothenate (R03018, EC 2.7.1.33). Catalysed by type III pantothenate kinase: BUM88_03770.
(2) D-4'-Phosphopantothenate <=> (R)-4'-Phosphopantothenoyl-L-cysteine. CTP + D-4'-Phosphopantothenate + L-Cysteine <=> CMP + Diphosphate + (R)-4'-Phosphopantothenoyl-L-cysteine (R04231, EC 6.3.2.5). Catalysed by phosphopantothenoylcysteine decarboxylase / phosphopantothenate---cysteine ligase: BUM88_16770.
(3) (R)-4'-Phosphopantothenoyl-L-cysteine <=> Pantetheine 4'-phosphate. (R)-4'-Phosphopantothenoyl-L-cysteine <=> Pantetheine 4'-phosphate + CO2 (R03269, EC 4.1.1.36). Catalysed by phosphopantothenoylcysteine decarboxylase / phosphopantothenate---cysteine ligase: BUM88_16770.
(4) Pantetheine 4'-phosphate <=> Dephospho-CoA. ATP + Pantetheine 4'-phosphate <=> Diphosphate + Dephospho-CoA (R03035, EC 2.7.7.3). Catalysed by pantetheine-phosphate adenylyltransferase: BUM88_04015.
(5) Dephospho-CoA <=> CoA. ATP + Dephospho-CoA <=> ADP + CoA (R00130, EC 2.7.1.24). Catalysed by dephospho-CoA kinase: BUM88_01560.

Biotin biosynthesis, pimeloyl-ACP/CoA => biotin (module M00123, complete in this genome):
(1) Pimeloyl-[acyl-carrier protein] <=> 8-Amino-7-oxononanoate. Pimeloyl-[acyl-carrier protein] + L-Alanine <=> 8-Amino-7-oxononanoate + Acyl-carrier protein + CO2 (R10124, EC 2.3.1.47). Catalysed by 8-amino-7-oxononanoate synthase: BUM88_03835.
(2) New starting compound: Pimeloyl-CoA <=> 8-Amino-7-oxononanoate. Pimeloyl-CoA + L-Alanine <=> 8-Amino-7-oxononanoate + CoA + CO2 (R03210, EC 2.3.1.47). Catalysed by 8-amino-7-oxononanoate synthase: BUM88_03835.
(3) 8-Amino-7-oxononanoate <=> 7,8-Diaminononanoate. S-Adenosyl-L-methionine + 8-Amino-7-oxononanoate <=> S-Adenosyl-4-methylthio-2-oxobutanoate + 7,8-Diaminononanoate (R03231, EC 2.6.1.62). Catalysed by adenosylmethionine---8-amino-7-oxononanoate aminotransferase: BUM88_03830.
(4) 7,8-Diaminononanoate <=> Dethiobiotin. ATP + 7,8-Diaminononanoate + CO2 <=> ADP + Orthophosphate + Dethiobiotin (R03182, EC 6.3.3.3). Catalysed by dethiobiotin synthetase: BUM88_03845.
(5) Dethiobiotin <=> Biotin. Dethiobiotin + Sulfur donor + 2 S-Adenosyl-L-methionine + 2 e- + 2 H+ <=> Biotin + 2 L-Methionine + 2 5'-Deoxyadenosine (R01078, EC 2.8.1.6). Catalysed by biotin synthase: BUM88_08350.

Arginine succinyltransferase pathway, arginine => glutamate (module M00879, complete in this genome):
(1) L-Arginine <=> N2-Succinyl-L-arginine. Succinyl-CoA + L-Arginine <=> CoA + N2-Succinyl-L-arginine (R00832, EC 2.3.1.109). Catalysed by arginine N-succinyltransferase: BUM88_05300, BUM88_17660.
(2) N2-Succinyl-L-arginine <=> N2-Succinyl-L-ornithine. N2-Succinyl-L-arginine + 2 H2O <=> N2-Succinyl-L-ornithine + CO2 + 2 Ammonia (R04189, EC 3.5.3.23). Catalysed by succinylarginine dihydrolase: BUM88_17650.
(3) N2-Succinyl-L-ornithine <=> N-Succinyl-L-glutamate 5-semialdehyde. N2-Succinyl-L-ornithine + 2-Oxoglutarate <=> N-Succinyl-L-glutamate 5-semialdehyde + L-Glutamate (R04217, EC 2.6.1.81). Catalysed by succinylornithine aminotransferase: BUM88_05295, BUM88_17665.
(4) N-Succinyl-L-glutamate 5-semialdehyde <=> N-Succinyl-L-glutamate. N-Succinyl-L-glutamate 5-semialdehyde + NAD+ + H2O <=> N-Succinyl-L-glutamate + NADH + H+ (R05049, EC 1.2.1.71). Catalysed by succinylglutamic semialdehyde dehydrogenase: BUM88_17655.
(5) N-Succinyl-L-glutamate <=> L-Glutamate. N-Succinyl-L-glutamate + H2O <=> L-Glutamate + Succinate (R00411, EC 3.5.1.96). Catalysed by succinylglutamate desuccinylase: BUM88_17645.

Pyrimidine degradation, uracil => 3-hydroxypropanoate (module M00939, complete in this genome):
(1) Uracil <=> (Z)-3-Ureidoacrylate peracid. Uracil + Reduced FMN + Oxygen <=> (Z)-3-Ureidoacrylate peracid + FMN (R09936, EC 1.14.99.46). Catalysed by pyrimidine oxygenase: BUM88_16245; flavin reductase: BUM88_03400, BUM88_16260.
(2) (Z)-3-Ureidoacrylate peracid <=> (Z)-3-Peroxyaminoacrylate. (Z)-3-Ureidoacrylate peracid + H2O <=> (Z)-3-Peroxyaminoacrylate + Carbamate (R09947, EC 3.5.1.110). Catalysed by ureidoacrylate peracid hydrolase: BUM88_16250.
(3) (Z)-3-Peroxyaminoacrylate <=> Aminoacrylate (R09982). Catalysed by aminoacrylate peracid reductase: BUM88_16255.
(4) Aminoacrylate <=> 3-Oxopropanoate. Aminoacrylate + H2O <=> 3-Oxopropanoate + Ammonia (R09983, EC 3.5.1.-). Catalysed by aminoacrylate hydrolase: BUM88_16235.
(5) 3-Oxopropanoate <=> 3-Hydroxypropanoate. 3-Hydroxypropanoate + NADP+ <=> 3-Oxopropanoate + NADPH + H+ (R09289, EC 1.1.1.-). Catalysed by 3-hydroxypropanoate dehydrogenase: BUM88_16240; 3-hydroxy acid dehydrogenase / malonic semialdehyde reductase: BUM88_14730.

Adenine ribonucleotide biosynthesis, IMP => ADP,ATP (module M00049, complete in this genome):
(1) IMP <=> N6-(1,2-Dicarboxyethyl)-AMP. GTP + IMP + L-Aspartate <=> GDP + Orthophosphate + N6-(1,2-Dicarboxyethyl)-AMP (R01135, EC 6.3.4.4). Catalysed by adenylosuccinate synthase: BUM88_05605.
(2) N6-(1,2-Dicarboxyethyl)-AMP <=> AMP. N6-(1,2-Dicarboxyethyl)-AMP <=> Fumarate + AMP (R01083, EC 4.3.2.2). Catalysed by adenylosuccinate lyase: BUM88_13705, BUM88_14370.
(3) AMP <=> ADP. ATP + AMP <=> 2 ADP (R00127, EC 2.7.4.3). Catalysed by adenylate kinase: BUM88_04950.
(4) ADP <=> ATP. ATP + NDP <=> ADP + Nucleoside triphosphate (R00331, EC 2.7.4.6). Catalysed by nucleoside-diphosphate kinase: BUM88_02455.

CMP-KDO biosynthesis, ribulose-5P => CMP-KDO (module M00063, complete in this genome):
(1) D-Ribulose 5-phosphate <=> D-Arabinose 5-phosphate. D-Arabinose 5-phosphate <=> D-Ribulose 5-phosphate (R01530, EC 5.3.1.13). Catalysed by arabinose-5-phosphate isomerase: BUM88_06080.
(2) D-Arabinose 5-phosphate <=> 3-Deoxy-D-manno-octulosonate 8-phosphate. 3-Deoxy-D-manno-octulosonate 8-phosphate + Orthophosphate <=> Phosphoenolpyruvate + D-Arabinose 5-phosphate + H2O (R03254, EC 2.5.1.55). Catalysed by 2-dehydro-3-deoxyphosphooctonate aldolase (KDO 8-P synthase): BUM88_10880.
(3) 3-Deoxy-D-manno-octulosonate 8-phosphate <=> 3-Deoxy-D-manno-octulosonate. 3-Deoxy-D-manno-octulosonate 8-phosphate + H2O <=> 3-Deoxy-D-manno-octulosonate + Orthophosphate (R03350, EC 3.1.3.45). Catalysed by 3-deoxy-D-manno-octulosonate 8-phosphate phosphatase (KDO 8-P phosphatase): BUM88_06085.
(4) 3-Deoxy-D-manno-octulosonate <=> CMP-3-deoxy-D-manno-octulosonate. CTP + 3-Deoxy-D-manno-octulosonate <=> Diphosphate + CMP-3-deoxy-D-manno-octulosonate (R03351, EC 2.7.7.38). Catalysed by 3-deoxy-manno-octulosonate cytidylyltransferase (CMP-KDO synthetase): BUM88_08595.

Histidine degradation, histidine => N-formiminoglutamate => glutamate (module M00045, complete in this genome):
(1) L-Histidine <=> Urocanate. L-Histidine <=> Urocanate + Ammonia (R01168, EC 4.3.1.3). Catalysed by histidine ammonia-lyase: BUM88_02540, BUM88_19205.
(2) Urocanate <=> 4-Imidazolone-5-propanoate. 4-Imidazolone-5-propanoate <=> Urocanate + H2O (R02914, EC 4.2.1.49). Catalysed by urocanate hydratase: BUM88_19210.
(3) 4-Imidazolone-5-propanoate <=> N-Formimino-L-glutamate. 4-Imidazolone-5-propanoate + H2O <=> N-Formimino-L-glutamate (R02288, EC 3.5.2.7). Catalysed by imidazolonepropionase: BUM88_19195.
(4) N-Formimino-L-glutamate <=> N-Formyl-L-glutamate. Reaction R02286. No gene is listed for this step.
(5) N-Formyl-L-glutamate <=> L-Glutamate. Reaction R00525. No gene is listed for this step.
  Alternative to steps 4-5: N-Formimino-L-glutamate <=> L-Glutamate. N-Formimino-L-glutamate + H2O <=> L-Glutamate + Formamide (R02285, EC 3.5.3.8). Catalysed by formiminoglutamase: BUM88_19190.

Catechol ortho-cleavage, catechol => 3-oxoadipate (module M00568, complete in this genome):
(1) Catechol <=> cis,cis-Muconate. Catechol + Oxygen <=> cis,cis-Muconate (R00817, EC 1.13.11.1). Catalysed by catechol 1,2-dioxygenase: BUM88_10620.
(2) cis,cis-Muconate <=> (S)-5-Oxo-2,5-dihydrofuran-2-acetate (R06989, EC 5.5.1.1). Catalysed by muconate cycloisomerase: BUM88_10610.
(3) (S)-5-Oxo-2,5-dihydrofuran-2-acetate <=> 2-Oxo-2,3-dihydrofuran-5-acetate (R06990, EC 5.3.3.4). Catalysed by muconolactone D-isomerase: BUM88_10615.
(4) 2-Oxo-2,3-dihydrofuran-5-acetate <=> 3-Oxoadipate. 2-Oxo-2,3-dihydrofuran-5-acetate + H2O <=> 3-Oxoadipate (R02991, EC 3.1.1.24). Catalysed by 3-oxoadipate enol-lactonase: BUM88_10640, BUM88_10820.

Leucine biosynthesis, 2-oxoisovalerate => 2-oxoisocaproate (module M00432, complete in this genome):
(1) 3-Methyl-2-oxobutanoic acid + Acetyl-CoA <=> alpha-Isopropylmalate. alpha-Isopropylmalate + CoA <=> Acetyl-CoA + 3-Methyl-2-oxobutanoic acid + H2O (R01213, EC 2.3.3.13). Catalysed by 2-isopropylmalate synthase: BUM88_02330.
(2) alpha-Isopropylmalate => (2R,3S)-3-Isopropylmalate. alpha-Isopropylmalate <=> 2-Isopropylmaleate + H2O (R03968, EC 4.2.1.33). Catalysed by 3-isopropylmalate/(R)-2-methylmalate dehydratase large subunit: BUM88_02040; 3-isopropylmalate/(R)-2-methylmalate dehydratase small subunit: BUM88_02045. Then: (2R,3S)-3-Isopropylmalate <=> 2-Isopropylmaleate + H2O (R04001, EC 4.2.1.33). Catalysed by 3-isopropylmalate/(R)-2-methylmalate dehydratase large subunit: BUM88_02040; 3-isopropylmalate/(R)-2-methylmalate dehydratase small subunit: BUM88_02045.
(3) (2R,3S)-3-Isopropylmalate <=> 4-Methyl-2-oxopentanoate. (2R,3S)-3-Isopropylmalate + NAD+ <=> (2S)-2-Isopropyl-3-oxosuccinate + NADH + H+ (R04426, EC 1.1.1.85). Catalysed by 3-isopropylmalate dehydrogenase: BUM88_02055. Then: 4-Methyl-2-oxopentanoate + CO2 <=> (2S)-2-Isopropyl-3-oxosuccinate (R01652). Non-enzymatic.

Lipoic acid biosynthesis, plants and bacteria, octanoyl-ACP => dihydrolipoyl-E2/H (module M00881, complete in this genome):
(1) Octanoyl-[acp] <=> [Lipoyl-carrier protein E2]-N6-octanoyl-L-lysine. Octanoyl-[acp] + Lipoyl-carrier protein E2 <=> [Lipoyl-carrier protein E2]-N6-octanoyl-L-lysine + Acyl-carrier protein (R12427, EC 2.3.1.181). Catalysed by lipoyl(octanoyl) transferase: BUM88_15650.
(2) [Lipoyl-carrier protein E2]-N6-octanoyl-L-lysine <=> Enzyme N6-(dihydrolipoyl)lysine. [Lipoyl-carrier protein E2]-N6-octanoyl-L-lysine + [Fe-S] cluster scaffold protein carrying a [4Fe-4S]2+ cluster + 2 S-Adenosyl-L-methionine + 2 Reduced [2Fe-2S] ferredoxin + 8 H+ <=> Enzyme N6-(dihydrolipoyl)lysine + [Fe-S] cluster scaffold protein + 2 Hydrogen sulfide + 4 Fe2+ + 2 L-Methionine + 2 5'-Deoxyadenosine + 2 Oxidized [2Fe-2S] ferredoxin (R12423, EC 2.8.1.8). Catalysed by lipoyl synthase: BUM88_09155, BUM88_13335.
(3) From the substrate of step 1: Octanoyl-[acp] <=> [Glycine cleavage system H]-N6-octanoyl-L-lysine. Octanoyl-[acp] + Glycine cleavage system H <=> [Glycine cleavage system H]-N6-octanoyl-L-lysine + Acyl-carrier protein (R12428, EC 2.3.1.181). Catalysed by lipoyl(octanoyl) transferase: BUM88_15650.
(4) [Glycine cleavage system H]-N6-octanoyl-L-lysine <=> Dihydrolipoylprotein. [Glycine cleavage system H]-N6-octanoyl-L-lysine + [Fe-S] cluster scaffold protein carrying a [4Fe-4S]2+ cluster + 2 S-Adenosyl-L-methionine + 2 Reduced [2Fe-2S] ferredoxin + 8 H+ <=> Dihydrolipoylprotein + [Fe-S] cluster scaffold protein + 2 Hydrogen sulfide + 4 Fe2+ + 2 L-Methionine + 2 5'-Deoxyadenosine + 2 Oxidized [2Fe-2S] ferredoxin (R12424, EC 2.8.1.8). Catalysed by lipoyl synthase: BUM88_09155, BUM88_13335.

Guanine ribonucleotide degradation, GMP => Urate (module M00959, complete in this genome):
(1) GMP <=> Guanosine. GMP + H2O <=> Guanosine + Orthophosphate (R01227, EC 3.1.3.5, 3.1.3.-). Catalysed by 5'-nucleotidase: BUM88_09575; 5'/3'-nucleotidase: BUM88_13660, BUM88_14325; GMP/IMP 5'-nucleotidase: BUM88_11225.
(2) Guanosine <=> Guanine. Guanosine + Orthophosphate <=> Guanine + alpha-D-Ribose 1-phosphate (R02147, EC 2.4.2.1). Catalysed by purine-nucleoside/S-methyl-5'-thioadenosine phosphorylase / adenosine deaminase: BUM88_04000; purine/pyrimidine-nucleoside phosphorylase: BUM88_01545.
(3) Guanine <=> Xanthine. Guanine + H2O <=> Xanthine + Ammonia (R01676, EC 3.5.4.3). Catalysed by guanine deaminase: BUM88_06835, BUM88_19660.
(4) Xanthine <=> Urate. Reaction R02103 (BUM88_13480, BUM88_14145, BUM88_13475, BUM88_14140), as in step 1 of module M00546.

Thiamine salvage pathway, HMP/HET => TMP (module M00899, complete in this genome):
(1) 5-(2-Hydroxyethyl)-4-methylthiazole <=> 4-Methyl-5-(2-phosphooxyethyl)thiazole. ATP + 5-(2-Hydroxyethyl)-4-methylthiazole <=> ADP + 4-Methyl-5-(2-phosphooxyethyl)thiazole (R04448, EC 2.7.1.50). Catalysed by hydroxyethylthiazole kinase: BUM88_11940.
(2) New starting compound: 4-Amino-5-hydroxymethyl-2-methylpyrimidine <=> 4-Amino-2-methyl-5-(phosphooxymethyl)pyrimidine. ATP + 4-Amino-5-hydroxymethyl-2-methylpyrimidine <=> ADP + 4-Amino-2-methyl-5-(phosphooxymethyl)pyrimidine (R03471, EC 2.7.1.49). Catalysed by hydroxymethylpyrimidine/phosphomethylpyrimidine kinase: BUM88_03905.
(3) 4-Amino-2-methyl-5-(phosphooxymethyl)pyrimidine <=> 4-Amino-5-hydroxymethyl-2-methylpyrimidine diphosphate. ATP + 4-Amino-2-methyl-5-(phosphooxymethyl)pyrimidine <=> ADP + 4-Amino-5-hydroxymethyl-2-methylpyrimidine diphosphate (R04509, EC 2.7.4.7). Catalysed by hydroxymethylpyrimidine/phosphomethylpyrimidine kinase: BUM88_03905.
(4) 4-Amino-5-hydroxymethyl-2-methylpyrimidine diphosphate + 4-Methyl-5-(2-phosphooxyethyl)thiazole <=> Thiamin monophosphate. 4-Amino-5-hydroxymethyl-2-methylpyrimidine diphosphate + 4-Methyl-5-(2-phosphooxyethyl)thiazole <=> Diphosphate + Thiamin monophosphate (R03223, EC 2.5.1.3). Catalysed by thiamine-phosphate pyrophosphorylase: BUM88_13830, BUM88_14495.

UDP-MurNAc biosynthesis, anhMurNAc => UDP-MurNAc (module M00996, complete in this genome):
(1) 1,6-Anhydro-N-acetyl-beta-muramate <=> N-Acetylmuramic acid 6-phosphate. ATP + 1,6-Anhydro-N-acetyl-beta-muramate + H2O <=> ADP + N-Acetylmuramic acid 6-phosphate (R12755, EC 2.7.1.170). Catalysed by anhydro-N-acetylmuramic acid kinase: BUM88_19540.
(2) N-Acetylmuramic acid 6-phosphate <=> N-Acetylmuramate. N-Acetylmuramic acid 6-phosphate + H2O <=> N-Acetylmuramate + Orthophosphate (R11785, EC 3.1.3.105). Catalysed by N-acetyl-D-muramate 6-phosphate phosphatase: BUM88_00095.
(3) N-Acetylmuramate <=> N-Acetylmuramic acid alpha-1-phosphate. N-Acetylmuramate + ATP <=> N-Acetylmuramic acid alpha-1-phosphate + ADP (R11024, EC 2.7.1.221). Catalysed by N-acetylmuramate 1-kinase: BUM88_08550.
(4) N-Acetylmuramic acid alpha-1-phosphate <=> UDP-N-acetylmuramate. N-Acetylmuramic acid alpha-1-phosphate + UTP <=> UDP-N-acetylmuramate + Diphosphate (R11025, EC 2.7.7.99). Catalysed by N-acetyl-alpha-D-muramate 1-phosphate uridylyltransferase: BUM88_08555.

Serine biosynthesis, glycerate-3P => serine (module M00020, complete in this genome):
(1) 3-Phospho-D-glycerate <=> 3-Phosphonooxypyruvate. 3-Phospho-D-glycerate + NAD+ <=> 3-Phosphonooxypyruvate + NADH + H+ (R01513, EC 1.1.1.95). Catalysed by D-3-phosphoglycerate dehydrogenase / 2-oxoglutarate reductase: BUM88_17765.
(2) 3-Phosphonooxypyruvate <=> O-Phospho-L-serine. O-Phospho-L-serine + 2-Oxoglutarate <=> 3-Phosphonooxypyruvate + L-Glutamate (R04173, EC 2.6.1.52). Catalysed by phosphoserine aminotransferase: BUM88_15080.
(3) O-Phospho-L-serine <=> L-Serine. O-Phospho-L-serine + H2O <=> L-Serine + Orthophosphate (R00582, EC 3.1.3.3). Catalysed by phosphoserine phosphatase: BUM88_19125; phosphoserine / homoserine phosphotransferase: BUM88_15985.

Phenylalanine biosynthesis, chorismate => phenylpyruvate => phenylalanine (module M00024, complete in this genome):
(1) Chorismate <=> Prephenate (R01715, EC 5.4.99.5). Catalysed by chorismate mutase: BUM88_11885; chorismate mutase / prephenate dehydratase: BUM88_13045.
(2) Prephenate <=> Phenylpyruvate. Prephenate <=> Phenylpyruvate + H2O + CO2 (R01373, EC 4.2.1.51). Catalysed by chorismate mutase / prephenate dehydratase: BUM88_13045.
(3) Phenylpyruvate <=> L-Phenylalanine. L-Phenylalanine + 2-Oxoglutarate <=> Phenylpyruvate + L-Glutamate (R00694, EC 2.6.1.1, 2.6.1.57, 2.6.1.9). Catalysed by aspartate aminotransferase: BUM88_14040, BUM88_14705; histidinol-phosphate aminotransferase: BUM88_03130; aromatic-amino-acid transaminase: BUM88_00305.

Tyrosine biosynthesis, chorismate => arogenate => tyrosine (module M00040, complete in this genome):
(1) Chorismate <=> Prephenate. Reaction R01715 (BUM88_11885, BUM88_13045), as in step 1 of module M00024.
(2) Prephenate <=> L-Arogenate. Oxaloacetate + L-Arogenate <=> L-Aspartate + Prephenate (R01731, EC 2.6.1.57). Catalysed by aromatic-amino-acid transaminase: BUM88_00305.
(3) L-Arogenate <=> L-Tyrosine. L-Arogenate + NAD+ <=> L-Tyrosine + CO2 + NADH + H+ (R00732, EC 1.3.1.43). Catalysed by cyclohexadieny/prephenate dehydrogenase / 3-phosphoshikimate 1-carboxyvinyltransferase: BUM88_13040.

Proline biosynthesis, glutamate => proline (module M00015, complete in this genome):
(1) L-Glutamate <=> L-Glutamyl 5-phosphate. ATP + L-Glutamate <=> ADP + L-Glutamyl 5-phosphate (R00239, EC 2.7.2.11). Catalysed by glutamate 5-kinase: BUM88_13980, BUM88_14645.
(2) L-Glutamyl 5-phosphate <=> L-Glutamate 5-semialdehyde. L-Glutamate 5-semialdehyde + Orthophosphate + NADP+ <=> L-Glutamyl 5-phosphate + NADPH + H+ (R03313, EC 1.2.1.41). Catalysed by glutamate-5-semialdehyde dehydrogenase: BUM88_02415.
(3) L-Glutamate 5-semialdehyde <=> (S)-1-Pyrroline-5-carboxylate. L-Glutamate 5-semialdehyde <=> (S)-1-Pyrroline-5-carboxylate + H2O (R03314). Non-enzymatic.
(4) (S)-1-Pyrroline-5-carboxylate <=> L-Proline. L-Proline + NADP+ <=> (S)-1-Pyrroline-5-carboxylate + NADPH + H+ (R01251, EC 1.5.1.2). Catalysed by pyrroline-5-carboxylate reductase: BUM88_03005, BUM88_05910.

Betaine biosynthesis, choline => betaine (module M00555, complete in this genome):
(1) Choline <=> Betaine aldehyde. Choline + Acceptor <=> Betaine aldehyde + Reduced acceptor (R01025, EC 1.1.99.1). Catalysed by choline dehydrogenase: BUM88_04445.
(2) Betaine aldehyde <=> Betaine. Betaine aldehyde + NAD+ + H2O <=> Betaine + NADH + 2 H+ (R02565, EC 1.2.1.8). Catalysed by betaine-aldehyde dehydrogenase: BUM88_04450, BUM88_05280. Alternatively: Betaine aldehyde + NADP+ + H2O <=> Betaine + NADPH + 2 H+ (R02566, EC 1.2.1.8). Catalysed by betaine-aldehyde dehydrogenase: BUM88_04450, BUM88_05280.

Phosphatidylethanolamine (PE) biosynthesis, PA => PS => PE (module M00093, complete in this genome):
(1) Phosphatidate <=> CDP-diacylglycerol. CTP + Phosphatidate <=> Diphosphate + CDP-diacylglycerol (R01799, EC 2.7.7.41). Catalysed by phosphatidate cytidylyltransferase: BUM88_11290.
(2) CDP-diacylglycerol <=> Phosphatidylserine. CDP-diacylglycerol + L-Serine <=> CMP + Phosphatidylserine (R01800, EC 2.7.8.8). Catalysed by CDP-diacylglycerol---serine O-phosphatidyltransferase: BUM88_17070.
(3) Phosphatidylserine <=> Phosphatidylethanolamine. Phosphatidylserine <=> Phosphatidylethanolamine + CO2 (R02055, EC 4.1.1.65). Catalysed by phosphatidylserine decarboxylase: BUM88_19090.

Arginine biosynthesis, ornithine => arginine (module M00844, complete in this genome):
(1) Carbamoyl phosphate + L-Ornithine <=> L-Citrulline. Carbamoyl phosphate + L-Ornithine <=> Orthophosphate + L-Citrulline (R01398, EC 2.1.3.3). Catalysed by ornithine carbamoyltransferase: BUM88_11335.
(2) L-Citrulline + L-Aspartate <=> N-(L-Arginino)succinate. ATP + L-Citrulline + L-Aspartate <=> AMP + Diphosphate + N-(L-Arginino)succinate (R01954, EC 6.3.4.5). Catalysed by argininosuccinate synthase: BUM88_05170.
(3) N-(L-Arginino)succinate <=> L-Arginine + Fumarate. N-(L-Arginino)succinate <=> Fumarate + L-Arginine (R01086, EC 4.3.2.1). Catalysed by argininosuccinate lyase: BUM88_01205.

Cysteine biosynthesis, serine => cysteine (module M00021, complete in this genome):
(1) L-Serine <=> O-Acetyl-L-serine. L-Serine + Acetyl-CoA <=> O-Acetyl-L-serine + CoA (R00586, EC 2.3.1.30). Catalysed by serine O-acetyltransferase: BUM88_07390, BUM88_07680.
(2) O-Acetyl-L-serine + Hydrogen sulfide <=> L-Cysteine. O-Acetyl-L-serine + Hydrogen sulfide <=> L-Cysteine + Acetate (R00897, EC 2.5.1.47). Catalysed by cysteine synthase: BUM88_00855.

Glutathione biosynthesis, glutamate => glutathione (module M00118, complete in this genome):
(1) L-Glutamate <=> gamma-L-Glutamyl-L-cysteine. ATP + L-Glutamate + L-Cysteine <=> ADP + Orthophosphate + gamma-L-Glutamyl-L-cysteine (R00894, EC 6.3.2.2). Catalysed by glutamate---cysteine ligase: BUM88_19015.
(2) gamma-L-Glutamyl-L-cysteine <=> Glutathione. ATP + gamma-L-Glutamyl-L-cysteine + Glycine <=> ADP + Orthophosphate + Glutathione (R00497, EC 6.3.2.3). Catalysed by glutathione synthase: BUM88_18865.

Anthranilate degradation, anthranilate => catechol (module M00637, complete in this genome):
(1) Anthranilate <=> Catechol. Anthranilate + Oxygen + NADH + H+ <=> Catechol + Ammonia + CO2 + NAD+ (R00823, EC 1.14.12.1). Catalysed by anthranilate 1,2-dioxygenase (deaminating, decarboxylating) large subunit: BUM88_09475; anthranilate 1,2-dioxygenase (deaminating, decarboxylating) small subunit: BUM88_09470; anthranilate 1,2-dioxygenase reductase component: antC (BUM88_09465). Alternatively: Anthranilate + Oxygen + NADPH + H+ <=> Catechol + Ammonia + CO2 + NADP+ (R00825, EC 1.14.12.1). Catalysed by anthranilate 1,2-dioxygenase (deaminating, decarboxylating) large subunit: BUM88_09475; anthranilate 1,2-dioxygenase (deaminating, decarboxylating) small subunit: BUM88_09470; anthranilate 1,2-dioxygenase reductase component: antC.

Phosphate acetyltransferase-acetate kinase pathway, acetyl-CoA => acetate (module M00579, complete in this genome):
(1) Acetyl-CoA <=> Acetyl phosphate. Acetyl-CoA + Orthophosphate <=> CoA + Acetyl phosphate (R00230, EC 2.3.1.8). Catalysed by phosphate acetyltransferase: BUM88_02375.
(2) Acetyl phosphate <=> Acetate. ATP + Acetate <=> ADP + Acetyl phosphate (R00315, EC 2.7.2.1). Catalysed by acetate kinase: BUM88_02380.

Proline degradation, proline => glutamate (module M00970, complete in this genome):
(1) L-Proline <=> (S)-1-Pyrroline-5-carboxylate. L-Proline + Quinone <=> (S)-1-Pyrroline-5-carboxylate + Hydroquinone (R01253, EC 1.5.5.2). Catalysed by RHH-type transcriptional regulator, proline utilization regulon repressor / proline dehydrogenase / delta 1-pyrroline-5-carboxylate dehydrogenase: putA (BUM88_08445).
(2) (S)-1-Pyrroline-5-carboxylate <=> L-Glutamate 5-semialdehyde. L-Glutamate 5-semialdehyde <=> (S)-1-Pyrroline-5-carboxylate + H2O (R03314). Non-enzymatic.
(3) L-Glutamate 5-semialdehyde <=> L-Glutamate. L-Glutamate 5-semialdehyde + NADP+ + H2O <=> L-Glutamate + NADPH + H+ (R13148, EC 1.2.1.88). Catalysed by RHH-type transcriptional regulator, proline utilization regulon repressor / proline dehydrogenase / delta 1-pyrroline-5-carboxylate dehydrogenase: putA.

UDP-ManNAcA biosynthesis, UDP-GlcNAc => UDP-ManNAcA (module M01014, complete in this genome):
(1) UDP-N-acetyl-alpha-D-glucosamine <=> UDP-N-acetyl-D-mannosamine (R00420, EC 5.1.3.14). Catalysed by UDP-N-acetylglucosamine 2-epimerase (non-hydrolysing): BUM88_00195.
(2) UDP-N-acetyl-D-mannosamine <=> UDP-N-acetyl-D-mannosaminouronate. UDP-N-acetyl-D-mannosamine + 2 NAD+ + H2O <=> UDP-N-acetyl-D-mannosaminouronate + 2 NADH + 2 H+ (R03317, EC 1.1.1.336). Catalysed by UDP-N-acetyl-D-mannosaminuronic acid dehydrogenase: BUM88_00200.
